Butanoate metabolism in an organism or community that the file does not name
Subsystem of SRR9222102.asm1 (Gibbons-Lab/2021_microbiome_course_data), a genome-scale metabolic model of an organism or community that the file does not name. It holds 15 reactions and 13 genes.
The model file names no subsystems; reactions are grouped by the subsystem or pathway that their identifiers have in BiGG, VMH, KEGG or MetaCyc, so a group may be only a fragment of its pathway.

reaction | equation | compartment | EC | gene rule | PMID
3-HYDROXYBUTYRATE-DEHYDROGENASE-RXN | (R)-3-Hydroxybutanoate + NAD+ ⇌ Acetoacetate + H+ + NADH | cytosol | 1.1.1.30 | k141_61_15 | -
Butyrate kinase | ATP + Butyrate (n-C4:0) ⇌ ADP + Butanoyl phosphate | cytosol | 2.7.2.7 | - | -
Phosphate butyryltransferase | Butanoyl-CoA + Phosphate ⇌ Butanoyl phosphate + CoA | cytosol | 2.3.1.19 | k141_42_8 or k141_59_15 | -
3-Hydroxybutanoyl-CoA:NADP+ oxidoreductase | Acetoacetyl-CoA + H+ + NADPH ⇌ (S)-3-Hydroxybutanoyl-CoA + NADP+ | cytosol | 1.1.1.157, 1.1.1.35 | k141_60_32 | -
HCO3 equilibration reaction | CO2 + H2O ⇌ H+ + Bicarbonate | cytosol | 4.2.1.1 | none (spontaneous) | -
HMGL_2 | Hydroxymethylglutaryl CoA → Acetoacetate + Acetyl-CoA | cytosol | - | k141_60_31 | -
AAAN | Acetaldehyde + Acetyl-CoA + H+ + NADH ⇌ S-acetoin + CoA + NAD+ | cytosol | - | k141_70_22 | -
T2ECR | Crotonoyl-CoA + H+ + NADPH → Butanoyl-CoA + NADP+ | cytosol | - | k141_60_35 | -
BNOCA | Butanoyl-CoA + H+ + NADPH → Butanal + CoA + NADP+ | cytosol | - | k141_72_243 | -
Butanol synthase | Butanal + H+ + NADH ⇌ 1-Butanol + NAD+ | cytosol | 1.1.1.- | k141_12_44 or k141_2_69 or k141_2_70 or k141_34_69 or k141_72_243 | -
Butanol synthase (NADPH) | Butanal + H+ + NADPH → 1-Butanol + NADP+ | cytosol | 1.1.1.-, 1.1.1.1, 1.1.1.188, 1.1.1.2, 1.1.1.21 | k141_72_243 | -
Butyryl-coA reductase (NADH) | Butanoyl-CoA + H+ + NADH → Butanal + CoA + NAD+ | cytosol | 1.2.1.10, 1.2.1.57, 1.2.1.87 | k141_72_243 | -
Acetoin dehydrogenase | R Acetoin + NAD+ → Diacetyl + H+ + NADH | cytosol | 1.1.1.303 | k141_61_15 | -
ACTD_1 | Diacetyl + NADH + H+ → R Acetoin + NAD+ | cytosol | - | k141_68_7 | -
SAOR | Diacetyl + NADH + H+ → S-acetoin + NAD+ | cytosol | - | k141_68_7 | -

Genes: k141_70_22, k141_61_15, k141_68_7, k141_72_243, k141_12_44, k141_2_69, k141_2_70, k141_34_69, k141_60_32, k141_60_31, k141_42_8, k141_59_15, k141_60_35